YK0002 (franciscozorrilla/melanie_screen_GEMs): Tyrosine, Tryptophan, and Phenylalanine Metabolism
Organism: an organism or community that the file does not name
19 reactions and 24 genes.
The model file names no subsystems; reactions are grouped by the subsystem or pathway that their identifiers have in BiGG, VMH, KEGG or MetaCyc, so a group may be only a fragment of its pathway.

- D-Erythrose 4-phosphate + H2O + Phosphoenolpyruvate => 2-Dehydro-3-deoxy-D-arabino-heptonate 7-phosphate + Phosphate in the cytosol. 3-deoxy-D-arabino-heptulosonate 7-phosphate synthetase (EC 2.5.1.54), encoded by NZ_CP030105_1_529.
- 2-Dehydro-3-deoxy-D-arabino-heptonate 7-phosphate => 3-Dehydroquinate + Phosphate in the cytosol. 3-dehydroquinate synthase (EC 4.2.3.4), encoded by NZ_CP030105_1_530.
- 3-Dehydroquinate => 3-Dehydroshikimate + H2O in the cytosol. 3-dehydroquinate dehydratase, irreversible (EC 4.2.1.10), encoded by NZ_CP030105_1_2507 or NZ_CP030105_1_852.
- 3-Dehydroshikimate + H+ + NADPH <=> NADP+ + Shikimate in the cytosol. Shikimate dehydrogenase (EC 1.1.1.282), encoded by NZ_CP030105_1_2508 or NZ_CP030105_1_2511.
- ATP + Shikimate => ADP + H+ + Shikimate 5-phosphate in the cytosol. Shikimate kinase (EC 2.7.1.71), encoded by NZ_CP030105_1_1387.
- Phosphoenolpyruvate + Shikimate 5-phosphate <=> 5-O-(1-Carboxyvinyl)-3-phosphoshikimate + Phosphate in the cytosol. 3-phosphoshikimate 1-carboxyvinyltransferase (EC 2.5.1.19), encoded by NZ_CP030105_1_1389.
- 5-O-(1-Carboxyvinyl)-3-phosphoshikimate => Chorismate + Phosphate in the cytosol. Chorismate synthase (EC 4.2.3.5), encoded by NZ_CP030105_1_1391.
- Chorismate + L-Glutamine => Anthranilate + L-Glutamate + H+ + Pyruvate in the cytosol. Anthranilate synthase (EC 4.1.3.27), encoded by NZ_CP030105_1_1017 or NZ_CP030105_1_1018 or NZ_CP030105_1_2767 or (NZ_CP030105_1_1017 and NZ_CP030105_1_1018).
- Anthranilate + 5-Phospho-alpha-D-ribose 1-diphosphate => Diphosphate + N-(5-Phospho-D-ribosyl)anthranilate in the cytosol. Anthranilate phosphoribosyltransferase (EC 2.4.2.18), encoded by NZ_CP030105_1_1018 or NZ_CP030105_1_1019.
- N-(5-Phospho-D-ribosyl)anthranilate => 1-(2-Carboxyphenylamino)-1-deoxy-D-ribulose 5-phosphate in the cytosol. Phosphoribosylanthranilate isomerase (irreversible) (EC 5.3.1.24), encoded by NZ_CP030105_1_1021.
- 1-(2-Carboxyphenylamino)-1-deoxy-D-ribulose 5-phosphate + H+ => C'-(3-Indolyl)-glycerol 3-phosphate + CO2 + H2O in the cytosol. Indole-3-glycerol-phosphate synthase (EC 4.1.1.48), encoded by NZ_CP030105_1_1020.
- C'-(3-Indolyl)-glycerol 3-phosphate + L-Serine => Glyceraldehyde 3-phosphate + H2O + L-Tryptophan in the cytosol. Tryptophan synthase (indoleglycerol phosphate) (EC 4.2.1.20), encoded by NZ_CP030105_1_1022 or NZ_CP030105_1_1023 or (NZ_CP030105_1_1022 and NZ_CP030105_1_1023).
- C'-(3-Indolyl)-glycerol 3-phosphate => Glyceraldehyde 3-phosphate + Indole in the cytosol. Tryptophan synthase (indoleglycerol phosphate) (EC 4.2.1.20), encoded by NZ_CP030105_1_1022 or NZ_CP030105_1_1023.
- Indole + L-Serine => H2O + L-Tryptophan in the cytosol. Tryptophan synthase (indole) (EC 4.2.1.20), encoded by NZ_CP030105_1_1022.
- 2-Oxoglutarate + L-Phenylalanine <=> L-Glutamate + Phenylpyruvate in the cytosol. Phenylalanine transaminase (EC 2.6.1.9), encoded by NZ_CP030105_1_1757 or NZ_CP030105_1_1762 or NZ_CP030105_1_1855 or NZ_CP030105_1_2290 or NZ_CP030105_1_827 or NZ_CP030105_1_829.
- 2-Oxoglutarate + L-Tyrosine <=> 3-(4-Hydroxyphenyl)pyruvate + L-Glutamate in the cytosol. Tyrosine transaminase (EC 2.6.1.1, 2.6.1.5, 2.6.1.57), encoded by NZ_CP030105_1_1757 or NZ_CP030105_1_1762 or NZ_CP030105_1_1855 or NZ_CP030105_1_829.
- Chorismate => Prephenate in the cytosol. Chorismate mutase (EC 5.4.99.5), encoded by NZ_CP030105_1_529.
- NAD+ + Prephenate => 3-(4-Hydroxyphenyl)pyruvate + CO2 + NADH in the cytosol. Prephenate dehydrogenase (EC 1.3.1.12), encoded by NZ_CP030105_1_1388.
- NAD+ + Quinate <=> 3-Dehydroquinate + 2 H+ + NADH in the cytosol. Quinate dehydrogenase (EC 1.1.1.282), encoded by NZ_CP030105_1_2511.

Genes: NZ_CP030105_1_1018, NZ_CP030105_1_1019, NZ_CP030105_1_1017, NZ_CP030105_1_2767, NZ_CP030105_1_529, NZ_CP030105_1_1391, NZ_CP030105_1_530, NZ_CP030105_1_2507, NZ_CP030105_1_852, NZ_CP030105_1_1020, NZ_CP030105_1_1757, NZ_CP030105_1_1762, NZ_CP030105_1_1855, NZ_CP030105_1_2290, NZ_CP030105_1_827, NZ_CP030105_1_829, NZ_CP030105_1_1388, NZ_CP030105_1_1021, NZ_CP030105_1_1389, NZ_CP030105_1_2511, NZ_CP030105_1_2508, NZ_CP030105_1_1387, NZ_CP030105_1_1022, NZ_CP030105_1_1023